Cardiolipin Biosynthesis CL(i-14:0/18:0/18:0/18:0) (SMP0320539)

Organism: Mus musculus
Category: Metabolite Pathway / Metabolic

Description:
Cardiolipin (CL) is an important component of the inner mitochondrial membrane where it constitutes about 20% of the total lipid composition. It is essential for the optimal function of numerous enzymes that are involved in mitochondrial energy metabolism (Wikipedia). Cardiolipin biosynthesis occurs mainly in the mitochondria, but there also exists an alternative synthesis route for CDP-diacylglycerol that takes place in the endoplasmic reticulum. This second route may supplement this pathway. All membrane-localized enzymes are coloured dark green in the image. First, dihydroxyacetone phosphate (or glycerone phosphate) from glycolysis is used by the cytosolic enzyme glycerol-3-phosphate dehydrogenase [NAD(+)] to synthesize sn-glycerol 3-phosphate. Second, the mitochondrial outer membrane enzyme glycerol-3-phosphate acyltransferase esterifies an acyl-group to the sn-1 position of sn-glycerol 3-phosphate to form 1-acyl-sn-glycerol 3-phosphate (lysophosphatidic acid or LPA). Third, the enzyme 1-acyl-sn-glycerol-3-phosphate acyltransferase converts LPA into phosphatidic acid (PA or 1,2-diacyl-sn-glycerol 3-phosphate) by esterifying an acyl-group to the sn-2 position of the glycerol backbone. PA is then transferred to the inner mitochondrial membrane to continue cardiolipin synthesis. Fourth, magnesium-dependent phosphatidate cytidylyltransferase catalyzes the conversion of PA into CDP-diacylglycerol. Fifth, CDP-diacylglycerol--glycerol-3-phosphate 3-phosphatidyltransferase synthesizes phosphatidylglycerophosphate (PGP). Sixth, phosphatidylglycerophosphatase and protein-tyrosine phosphatase dephosphorylates PGP to form phosphatidylglycerol (PG). Last, cardiolipin synthase catalyzes the synthesis of cardiolipin by transferring a phosphatidyl group from a second CDP-diacylglycerol to PG. It requires a divalent metal cation cofactor.

References:
PMID 3027100, PMID 3755721, PMID 3015943, PMID 1721057, PMID 16682971, PMID 16141072